Riboflavin metabolism in Gardnerella vaginalis
Subsystem of 2702.461 (emmamglass/bacterialvaginosis_interactions), a genome-scale metabolic model of Gardnerella vaginalis. It holds 4 reactions and 3 genes.
The model file names no subsystems; reactions are grouped by the subsystem or pathway that their identifiers have in BiGG, VMH, KEGG or MetaCyc, so a group may be only a fragment of its pathway.
The model names genes by KEGG entries, such as lbw:C3V36_08805. These are probably homologs, not this organism's own genes.

- 5-Amino-6--5-phosphoribitylaminouracil + H2O => 4--1-D-Ribitylamino-5-aminouracil + Phosphate in the cytosol. 5-amino-6-(5-phosphoribitylamino)uracil phosphatase (EC 3.1.3.-, 3.1.3.104), encoded by lbw:C3V36_08805.
- Riboflavin + ATP <=> ADP + FMN in the cytosol. ATP:riboflavin 5'-phosphotransferase (EC 2.7.1.26), encoded by gva:HMPREF0424_0288 or sbr:SY1_23010.
- ATP + FMN => FAD + PPi in the cytosol. ATP:FMN adenylyltransferase (EC 2.7.7.2), encoded by gva:HMPREF0424_0288 or sbr:SY1_23010.
- FAD + H2O => FMN + AMP + 2 H+ in the cytosol. FAD nucleotidohydrolase (EC 3.6.1.18, 3.6.1.9), no gene assigned.

Genes: lbw:C3V36_08805, gva:HMPREF0424_0288, sbr:SY1_23010